Transport, Inner Membrane in an organism or community that the file does not name (part 2 of 2)
Subsystem of 17522 (SBRG/Pseudomonas_putida_GEMs), a genome-scale metabolic model of an organism or community that the file does not name. It holds 280 reactions and 227 genes.
The model file names no subsystems; reactions are grouped by the subsystem or pathway that their identifiers have in BiGG, VMH, KEGG or MetaCyc, so a group may be only a fragment of its pathway.

146. phosphatidate transport via ABC system n C161 periplasm (PA161abcpp)
   ATP [cytosol] + H2O [cytosol] + 1,2-dihexadec-9-enoyl-sn-glycerol 3-phosphate [cytosol] => ADP [cytosol] + H+ [cytosol] + 1,2-dihexadec-9-enoyl-sn-glycerol 3-phosphate [compartment p] + Phosphate [cytosol]
   Genes: PP_4935

147. phosphatidate transport via ABC system n C180 periplasm (PA180abcpp)
   ATP [cytosol] + H2O [cytosol] + 1,2-dioctadecanoyl-sn-glycerol 3-phosphate [cytosol] => ADP [cytosol] + H+ [cytosol] + 1,2-dioctadecanoyl-sn-glycerol 3-phosphate [compartment p] + Phosphate [cytosol]
   Genes: PP_4935

148. phosphatidate transport via ABC system n C181 periplasm (PA181abcpp)
   ATP [cytosol] + H2O [cytosol] + 1,2-dioctadec-11-enoyl-sn-glycerol 3-phosphate [cytosol] => ADP [cytosol] + H+ [cytosol] + 1,2-dioctadec-11-enoyl-sn-glycerol 3-phosphate [compartment p] + Phosphate [cytosol]
   Genes: PP_4935

149. Phenylacetic acid transport via sodium symport MSF (PACt3)
   Sodium [compartment p] + Phenylacetic acid [compartment p] <=> Sodium [cytosol] + Phenylacetic acid [cytosol]
   Genes: PP_3272

150. Lead transport diffusion (PB2tpp)
   Pb2 [compartment p] => Pb2 [cytosol]

151. phosphatidylethanolamine transport via ABC system n C120 periplasm (PE120abcpp)
   ATP [cytosol] + H2O [cytosol] + Phosphatidylethanolamine (didodecanoyl, n-C12:0) [cytosol] => ADP [cytosol] + H+ [cytosol] + Phosphatidylethanolamine (didodecanoyl, n-C12:0) [compartment p] + Phosphate [cytosol]
   Genes: PP_4935

152. phosphatidylethanolamine transport via ABC system n C140 periplasm (PE140abcpp)
   ATP [cytosol] + H2O [cytosol] + Phosphatidylethanolamine (ditetradecanoyl, n-C14:0) [cytosol] => ADP [cytosol] + H+ [cytosol] + Phosphatidylethanolamine (ditetradecanoyl, n-C14:0) [compartment p] + Phosphate [cytosol]
   Genes: PP_4935

153. phosphatidylethanolamine transport via ABC system n C141 periplasm (PE141abcpp)
   ATP [cytosol] + H2O [cytosol] + Phosphatidylethanolamine (ditetradec-7-enoyl, n-C14:1) [cytosol] => ADP [cytosol] + H+ [cytosol] + Phosphatidylethanolamine (ditetradec-7-enoyl, n-C14:1) [compartment p] + Phosphate [cytosol]
   Genes: PP_4935

154. phosphatidylethanolamine transport via ABC system n C160 periplasm (PE160abcpp)
   ATP [cytosol] + H2O [cytosol] + Phosphatidylethanolamine (dihexadecanoyl, n-C16:0) [cytosol] => ADP [cytosol] + H+ [cytosol] + Phosphatidylethanolamine (dihexadecanoyl, n-C16:0) [compartment p] + Phosphate [cytosol]
   Genes: PP_4935

155. phosphatidylethanolamine transport via ABC system n C161 periplasm (PE161abcpp)
   ATP [cytosol] + H2O [cytosol] + Phosphatidylethanolamine (dihexadec-9enoyl, n-C16:1) [cytosol] => ADP [cytosol] + H+ [cytosol] + Phosphatidylethanolamine (dihexadec-9enoyl, n-C16:1) [compartment p] + Phosphate [cytosol]
   Genes: PP_4935

156. phosphatidylethanolamine transport via ABC system n C180 periplasm (PE180abcpp)
   ATP [cytosol] + H2O [cytosol] + Phosphatidylethanolamine (dioctadecanoyl, n-C18:0) [cytosol] => ADP [cytosol] + H+ [cytosol] + Phosphatidylethanolamine (dioctadecanoyl, n-C18:0) [compartment p] + Phosphate [cytosol]
   Genes: PP_4935

157. phosphatidylethanolamine transport via ABC system n C181 periplasm (PE181abcpp)
   ATP [cytosol] + H2O [cytosol] + Phosphatidylethanolamine (dioctadec-11-enoyl, n-C18:1) [cytosol] => ADP [cytosol] + H+ [cytosol] + Phosphatidylethanolamine (dioctadec-11-enoyl, n-C18:1) [compartment p] + Phosphate [cytosol]
   Genes: PP_4935

158. phosphatidylglycerol transport via ABC system n C120 periplasm (PG120abcpp)
   ATP [cytosol] + H2O [cytosol] + Phosphatidylglycerol (didodecanoyl, n-C12:0) [cytosol] => ADP [cytosol] + H+ [cytosol] + Phosphatidylglycerol (didodecanoyl, n-C12:0) [compartment p] + Phosphate [cytosol]
   Genes: PP_4935

159. phosphatidylglycerol transport via ABC system n C140 periplasm (PG140abcpp)
   ATP [cytosol] + H2O [cytosol] + Phosphatidylglycerol (ditetradecanoyl, n-C14:0) [cytosol] => ADP [cytosol] + H+ [cytosol] + Phosphatidylglycerol (ditetradecanoyl, n-C14:0) [compartment p] + Phosphate [cytosol]
   Genes: PP_4935

160. phosphatidylglycerol transport via ABC system n C141 periplasm (PG141abcpp)
   ATP [cytosol] + H2O [cytosol] + Phosphatidylglycerol (ditetradec-7-enoyl, n-C14:1) [cytosol] => ADP [cytosol] + H+ [cytosol] + Phosphatidylglycerol (ditetradec-7-enoyl, n-C14:1) [compartment p] + Phosphate [cytosol]
   Genes: PP_4935

161. phosphatidylglycerol transport via ABC system n C160 periplasm (PG160abcpp)
   ATP [cytosol] + H2O [cytosol] + Phosphatidylglycerol (dihexadecanoyl, n-C16:0) [cytosol] => ADP [cytosol] + H+ [cytosol] + Phosphatidylglycerol (dihexadecanoyl, n-C16:0) [compartment p] + Phosphate [cytosol]
   Genes: PP_4935

162. phosphatidylglycerol transport via ABC system n C161 periplasm (PG161abcpp)
   ATP [cytosol] + H2O [cytosol] + Phosphatidylglycerol (dihexadec-9-enoyl, n-C16:1) [cytosol] => ADP [cytosol] + H+ [cytosol] + Phosphatidylglycerol (dihexadec-9-enoyl, n-C16:1) [compartment p] + Phosphate [cytosol]
   Genes: PP_4935

163. phosphatidylglycerol transport via ABC system n C180 periplasm (PG180abcpp)
   ATP [cytosol] + H2O [cytosol] + Phosphatidylglycerol (dioctadecanoyl, n-C18:0) [cytosol] => ADP [cytosol] + H+ [cytosol] + Phosphatidylglycerol (dioctadecanoyl, n-C18:0) [compartment p] + Phosphate [cytosol]
   Genes: PP_4935

164. phosphatidylglycerol transport via ABC system n C181 periplasm (PG181abcpp)
   ATP [cytosol] + H2O [cytosol] + Phosphatidylglycerol (dioctadec-11-enoyl, n-C18:1) [cytosol] => ADP [cytosol] + H+ [cytosol] + Phosphatidylglycerol (dioctadec-11-enoyl, n-C18:1) [compartment p] + Phosphate [cytosol]
   Genes: PP_4935

165. phosphatidylglycerophosphate transport via ABC system n C120 periplasm (PGP120abcpp)
   ATP [cytosol] + H2O [cytosol] + Phosphatidylglycerophosphate (didodecanoyl, n-C12:0) [cytosol] => ADP [cytosol] + H+ [cytosol] + Phosphatidylglycerophosphate (didodecanoyl, n-C12:0) [compartment p] + Phosphate [cytosol]
   Genes: PP_4935

166. phosphatidylglycerophosphate transport via ABC system n C140 periplasm (PGP140abcpp)
   ATP [cytosol] + H2O [cytosol] + Phosphatidylglycerophosphate (ditetradecanoyl, n-C14:0) [cytosol] => ADP [cytosol] + H+ [cytosol] + Phosphatidylglycerophosphate (ditetradecanoyl, n-C14:0) [compartment p] + Phosphate [cytosol]
   Genes: PP_4935

167. phosphatidylglycerophosphate transport via ABC system n C141 periplasm (PGP141abcpp)
   ATP [cytosol] + H2O [cytosol] + Phosphatidylglycerophosphate (ditetradec-7-enoyl, n-C14:1) [cytosol] => ADP [cytosol] + H+ [cytosol] + Phosphatidylglycerophosphate (ditetradec-7-enoyl, n-C14:1) [compartment p] + Phosphate [cytosol]
   Genes: PP_4935

168. phosphatidylglycerophosphate transport via ABC system n C160 periplasm (PGP160abcpp)
   ATP [cytosol] + H2O [cytosol] + Phosphatidylglycerophosphate (dihexadecanoyl, n-C16:0) [cytosol] => ADP [cytosol] + H+ [cytosol] + Phosphatidylglycerophosphate (dihexadecanoyl, n-C16:0) [compartment p] + Phosphate [cytosol]
   Genes: PP_4935

169. phosphatidylglycerophosphate transport via ABC system n C161 periplasm (PGP161abcpp)
   ATP [cytosol] + H2O [cytosol] + Phosphatidylglycerophosphate (dihexadec-9-enoyl, n-C16:1) [cytosol] => ADP [cytosol] + H+ [cytosol] + Phosphatidylglycerophosphate (dihexadec-9-enoyl, n-C16:1) [compartment p] + Phosphate [cytosol]
   Genes: PP_4935

170. phosphatidylglycerophosphate transport via ABC system n C180 periplasm (PGP180abcpp)
   ATP [cytosol] + H2O [cytosol] + Phosphatidylglycerophosphate (dioctadecanoyl, n-C18:0) [cytosol] => ADP [cytosol] + H+ [cytosol] + Phosphatidylglycerophosphate (dioctadecanoyl, n-C18:0) [compartment p] + Phosphate [cytosol]
   Genes: PP_4935

171. phosphatidylglycerophosphate transport via ABC system n C181 periplasm (PGP181abcpp)
   ATP [cytosol] + H2O [cytosol] + Phosphatidylglycerophosphate (dioctadec-11-enoyl, n-C18:1) [cytosol] => ADP [cytosol] + H+ [cytosol] + Phosphatidylglycerophosphate (dioctadec-11-enoyl, n-C18:1) [compartment p] + Phosphate [cytosol]
   Genes: PP_4935

172. protoheme transport via ABC system periplasm (PHEMEabcpp), EC 3.6.3.41
   ATP [cytosol] + H2O [cytosol] + Protoheme [cytosol] => ADP [cytosol] + H+ [cytosol] + Protoheme [compartment p] + Phosphate [cytosol]
   Genes: PP_4327 and PP_4326 and PP_4325

173. L phenylalanine reversible transport via proton symport periplasm (PHEt2rpp)
   H+ [compartment p] + L-Phenylalanine [compartment p] <=> H+ [cytosol] + L-Phenylalanine [cytosol]
   Genes: PP_4492 or PP_4495 or PP_0927

174. phenylpyruvate transport in via proton symport (PHPYRtpp)
   H+ [compartment p] + Phenylpyruvate [compartment p] <=> H+ [cytosol] + Phenylpyruvate [cytosol]

175. phosphate transport inout via three Na symporter periplasm (PIt7ipp)
   3 Sodium [compartment p] + Phosphate [compartment p] => 3 Sodium [cytosol] + Phosphate [cytosol]
   Genes: PP_0145 Closed in the default model.

176. Pantothenate sodium symporter periplasm (PNTOt4pp)
   Sodium [compartment p] + (R)-Pantothenate [compartment p] => Sodium [cytosol] + (R)-Pantothenate [cytosol]
   Genes: PP_4524

177. NaPropionate symporter periplasm (PPAt4pp)
   Sodium [compartment p] + Propionate (n-C3:0) [compartment p] => Sodium [cytosol] + Propionate (n-C3:0) [cytosol]

178. pyrrolo quinoline quinone transport inner membrane (PQQH2tpp)
   Reduced pyrroloquinoline-quinone [cytosol] <=> Reduced pyrroloquinoline-quinone [compartment p]

179. pyrrolo quinoline quinone transport inner membrane (PQQtpp)
   Pyrroloquinoline-quinone [cytosol] <=> Pyrroloquinoline-quinone [compartment p]

180. L Prolinylglycine Pro Gly transport via ABC system periplasm (PROGLYabcpp)
   ATP [cytosol] + H2O [cytosol] + L-Prolinylglycine [compartment p] => ADP [cytosol] + H+ [cytosol] + Phosphate [cytosol] + L-Prolinylglycine [cytosol]
   Genes: (PP_0882 or PP_0884 or PP_0885) and PP_0881 and PP_0880 and PP_0879 and PP_0878

181. L proline transport via ABC system periplasm (PROabcpp)
   ATP [cytosol] + H2O [cytosol] + L-Proline [compartment p] => ADP [cytosol] + H+ [cytosol] + Phosphate [cytosol] + L-Proline [cytosol]
   Genes: (PP_1297 and PP_1299 and PP_1300 and PP_1298) or (PP_0868 and (PP_0869 or PP_0871) and PP_0870)

182. L proline transport in via proton symport periplam (PROt2rpp)
   H+ [compartment p] + L-Proline [compartment p] => H+ [cytosol] + L-Proline [cytosol]
   Genes: PP_2914 or PP_1059

183. NaProline L symporter periplasm (PROt4pp)
   Sodium [compartment p] + L-Proline [compartment p] => Sodium [cytosol] + L-Proline [cytosol]
   Genes: PP_4946

184. putrescine transport via ABC system periplasm (PTRCabcpp), EC 3.6.3.31
   ATP [cytosol] + H2O [cytosol] + Putrescine [compartment p] => ADP [cytosol] + H+ [cytosol] + Phosphate [cytosol] + Putrescine [cytosol]
   Genes: (PP_0411 and PP_0413 and PP_0414 and PP_0412) or (PP_5180 and PP_5179 and PP_5178 and PP_5177) or (PP_5181 and PP_5179 and PP_5178 and PP_5177) or (PP_3147 and PP_5179 and PP_5178 and PP_5177) or (PP_5341 and PP_5179 and PP_5178 and PP_5177) or (PP_0873 and PP_5179 and PP_5178 and PP_5177)

185. putrescine transport in via proton symport (PTRCt2pp)
   H+ [compartment p] + Putrescine [compartment p] => H+ [cytosol] + Putrescine [cytosol]
   Genes: PP_2586

186. pyridoxamine import (PYDAMtpp)
   Pyridoxamine [compartment p] => Pyridoxamine [cytosol]

187. p methyltoluene passive diffusion (P_XYLtpp)
   P-methyltoluene [compartment p] => P-methyltoluene [cytosol]

188. R 3 Hydroxy acid transport diffusion C100 periplasm (RHA100tpp)
   3 hydroxydecanoic acid [compartment p] <=> 3 hydroxydecanoic acid [cytosol]

189. R 3 Hydroxy acid transport diffusion C101 periplasm (RHA101tpp)
   3 Hydroxy 4Z decenic acid [compartment p] <=> 3 Hydroxy 4Z decenic acid [cytosol]

190. R 3 Hydroxy acid transport diffusion C120 periplasm (RHA120tpp)
   3 Hydroxydodecanoic acid [compartment p] <=> 3 Hydroxydodecanoic acid [cytosol]

191. R 3 Hydroxy acid transport diffusion C121d6 periplasm (RHA121d6tpp)
   3 Hydroxydodecanoic 6 en acid [compartment p] <=> 3 Hydroxydodecanoic 6 en acid [cytosol]

192. R 3 Hydroxy acid transport diffusion C121 periplasm (RHA121tpp)
   3 Hydroxydodecanoic 5 en acid [compartment p] <=> 3 Hydroxydodecanoic 5 en acid [cytosol]

193. R 3 Hydroxy acid transport diffusion C140 periplasm (RHA140tpp)
   3 Hydroxytetradecanoic acid [compartment p] <=> 3 Hydroxytetradecanoic acid [cytosol]

194. R 3 Hydroxy acid transport diffusion C141 periplasm (RHA141d5tpp)
   3 hydroxy 5Z tetradecenic acid [compartment p] <=> 3 hydroxy 5Z tetradecenic acid [cytosol]

195. R 3 Hydroxy acid transport diffusion C141 periplasm (RHA141tpp)
   3 hydroxy cis myristol 7 en [compartment p] <=> 3 hydroxy cis myristol 7 en [cytosol]

196. R 3 Hydroxy acid transport diffusion C142 periplasm (RHA142tpp)
   3 hydroxy 5Z 8Z tetradecedienic acid [compartment p] <=> 3 hydroxy 5Z 8Z tetradecedienic acid [cytosol]

197. R 3 Hydroxy acid transport diffusion C160 periplasm (RHA160tpp)
   3 Hydroxyhexadecanoic acid [compartment p] <=> 3 Hydroxyhexadecanoic acid [cytosol]

198. R 3 Hydroxy acid transport diffusion C50 periplasm (RHA50tpp)
   3 Hydroxypentanoic acid [compartment p] <=> 3 Hydroxypentanoic acid [cytosol]

199. R 3 Hydroxy acid transport diffusion C60 periplasm (RHA60tpp)
   3 hydroxyhexanoic acid [compartment p] <=> 3 hydroxyhexanoic acid [cytosol]

200. R 3 Hydroxy acid transport diffusion C70 periplasm (RHA70tpp)
   3 hydroxyheptanoic acid [compartment p] <=> 3 hydroxyheptanoic acid [cytosol]

201. R 3 Hydroxy acid transport diffusion C80 periplasm (RHA80tpp)
   3 hydroxyoctanoic acid [compartment p] <=> 3 hydroxyoctanoic acid [cytosol]

202. R 3 Hydroxy acid transport diffusion C90 periplasm (RHA90tpp)
   3 hydroxynonanoic acid [compartment p] <=> 3 hydroxynonanoic acid [cytosol]

203. R 3 Hydroxyphenyl acid transport diffusion C100 periplasm (RHAP100tpp)
   3 Hydroxy 10 phenyldecanoic acid [compartment p] <=> 3 Hydroxy 10 phenyldecanoic acid [cytosol]

204. R 3 Hydroxyphenyl acid transport diffusion C40 periplasm (RHAP40tpp)
   3 Hydroxyphenylbutanoic acid [compartment p] <=> 3 Hydroxyphenylbutanoic acid [cytosol]

205. R 3 Hydroxyphenyl acid transport diffusion C50 periplasm (RHAP50tpp)
   3 Hydroxy 5 phenylpentanoic acic [compartment p] <=> 3 Hydroxy 5 phenylpentanoic acic [cytosol]

206. R 3 Hydroxyphenyl acid transport diffusion C60 periplasm (RHAP60tpp)
   3 Hydroxy 6 phenylhexanoic acid [compartment p] <=> 3 Hydroxy 6 phenylhexanoic acid [cytosol]

207. R 3 Hydroxyphenyl acid transport diffusion C70 periplasm (RHAP70tpp)
   3 Hydroxy 7 phenylheptanoic acid [compartment p] <=> 3 Hydroxy 7 phenylheptanoic acid [cytosol]

208. R 3 Hydroxyphenyl acid transport diffusion C80 periplasm (RHAP80tpp)
   3 Hydroxy 8 phenyloctanoic acid [compartment p] <=> 3 Hydroxy 8 phenyloctanoic acid [cytosol]

209. R 3 Hydroxyphenyl acid transport diffusion C90 periplasm (RHAP90tpp)
   3 Hydroxy 9 phenylnonanoic acid [compartment p] <=> 3 Hydroxy 9 phenylnonanoic acid [cytosol]

210. R 3 Hydroxyacetylthio acid transport diffusion C40 periplasm (RHAT40tpp)
   3 Hydroxy 4 acetylthiobutanoic acid [compartment p] <=> 3 Hydroxy 4 acetylthiobutanoic acid [cytosol]

211. R 3 Hydroxyacetylthio acid transport diffusion C60 periplasm (RHAT60tpp)
   3 Hydroxy 6acetylthiohexanoic acid [compartment p] <=> 3 Hydroxy 6acetylthiohexanoic acid [cytosol]

212. D ribose transport via ABC system periplasm (RIBabcpp), EC 3.6.3.17
   ATP [cytosol] + H2O [cytosol] + D-Ribose [compartment p] => ADP [cytosol] + H+ [cytosol] + Phosphate [cytosol] + D-Ribose [cytosol]
   Genes: PP_2455 and PP_2454 and PP_2456 and rbsD

213. antimonite ireversible transport via symport periplasm (SBO3rt2pp)
   H+ [compartment p] + Antimonite [compartment p] => H+ [cytosol] + Antimonite [cytosol]

214. L serine reversible transport via proton symport periplasm (SERt2rpp)
   H+ [compartment p] + L-Serine [compartment p] <=> H+ [cytosol] + L-Serine [cytosol]
   Genes: PP_3589

215. L serine via sodium symport periplasm (SERt4pp)
   Sodium [compartment p] + L-Serine [compartment p] => Sodium [cytosol] + L-Serine [cytosol]
   Genes: PP_2443

216. sulfite transport via ABC system periplasm (SO3abcpp)
   ATP [cytosol] + H2O [cytosol] + Sulfite [compartment p] => ADP [cytosol] + H+ [cytosol] + Phosphate [cytosol] + Sulfite [cytosol]
   Genes: (PP_5168 and PP_5170 and PP_5169 and PP_4305) or (PP_5168 and PP_5171 and PP_5170 and PP_5169)

217. spermidine transport via ABC system periplasm (SPMDabcpp), EC 3.6.3.31
   ATP [cytosol] + H2O [cytosol] + Spermidine [compartment p] => ADP [cytosol] + H+ [cytosol] + Phosphate [cytosol] + Spermidine [cytosol]
   Genes: PP_0411 and PP_0413 and PP_0414 and PP_0412

218. sulfoacetate transport via ABC system periplasm (SULFACabcpp)
   ATP [cytosol] + H2O [cytosol] + Sulfoacetate [compartment p] => ADP [cytosol] + H+ [cytosol] + Phosphate [cytosol] + Sulfoacetate [cytosol]
   Genes: (PP_0233 and PP_0232 and PP_0231) or (PP_0237 and PP_0240 and PP_0239)

219. T4HCINNM transport via diffusion periplasm (T4HCINNMtpp)
   Trans 4 Hydroxycinnamate [compartment p] <=> Trans 4 Hydroxycinnamate [cytosol]

220. taurine transport via ABC system periplasm (TAURabcpp), EC 3.6.3.36
   ATP [cytosol] + H2O [cytosol] + Taurine [compartment p] => ADP [cytosol] + H+ [cytosol] + Phosphate [cytosol] + Taurine [cytosol]
   Genes: (PP_0233 and PP_0232 and PP_0231) or (PP_0237 and PP_0240 and PP_0239)

221. Thiocyanate transport via diffusion periplasm to periplasm (TCYNTtpp)
   Thiocyanate [compartment p] <=> Thiocyanate [cytosol]
   Genes: PP_s0001

222. thioldisulfide reductase DsbC (TDSR1)
   Protein disulfide isomerase II (oxidized) [compartment p] + Fused thiol:disulfide interchange protein (reduced) [cytosol] => Protein disulfide isomerase II (reduced) [compartment p] + Fused thiol:disulfide interchange protein (oxidized) [cytosol]
   Genes: (PP_1469 and PP_0561) or (PP_1469 and PP_4235)

223. thioldisulfide reductase DsbG (TDSR2)
   Fused thiol:disulfide interchange protein (reduced) [cytosol] + Periplasmic disulfide isomerase/thiol-disulphide oxidase (oxidized) [compartment p] => Fused thiol:disulfide interchange protein (oxidized) [cytosol] + Periplasmic disulfide isomerase/thiol-disulphide oxidase (reduced) [compartment p]
   Genes: (PP_4235 and PP_4237) or (PP_0561 and PP_4237)

224. thymine transport out via proton antiport periplasm (THYMt4pp)
   H+ [compartment p] + Thymine [compartment p] => H+ [cytosol] + Thymine [cytosol]
   Genes: PP_4035

225. Trinitrotoluene transport via diffusion periplasm to cytosol irreversible (TNTtpp)
   2 4 6 Trinitrotoluene [compartment p] => 2 4 6 Trinitrotoluene [cytosol]

226. Toluene transport via diffusion (TOLtpp)
   Toluene [compartment p] => Toluene [cytosol]

227. L tryptophan reversible transport via proton symport periplasm (TRPt2rpp)
   H+ [compartment p] + L-Tryptophan [compartment p] <=> H+ [cytosol] + L-Tryptophan [cytosol]
   Genes: PP_4492

228. Tetracycline transport (TTRCYCt2pp)
   H+ [compartment p] + Tetracycline [compartment p] => H+ [cytosol] + Tetracycline [cytosol]

229. L tyrosine reversible transport via proton symport periplasm (TYRt2rpp)
   H+ [compartment p] + L-Tyrosine [compartment p] <=> H+ [cytosol] + L-Tyrosine [cytosol]
   Genes: PP_4492 or PP_4495

230. uracil transport in via proton symport periplasm (URAt2pp)
   H+ [compartment p] + Uracil [compartment p] => H+ [cytosol] + Uracil [cytosol]
   Genes: PP_0745 or PP_4290 or PP_4643

231. Urea transport via facilitate diffusion periplasm (UREAtpp)
   Urea [compartment p] <=> Urea [cytosol]
   Genes: PP_1076

232. L valine transport via ABC system periplasm (VALabcpp)
   ATP [cytosol] + H2O [cytosol] + L-Valine [compartment p] => ADP [cytosol] + H+ [cytosol] + Phosphate [cytosol] + L-Valine [cytosol]
   Genes: (PP_1137 and PP_1138 and PP_1139 and PP_1140 and PP_1141) or (PP_4863 and PP_4864 and PP_4866 and PP_4867 and PP_4865) or (PP_1137 and PP_1138 and PP_1139 and PP_1140 and PP_1141) or (PP_1297 and PP_1299 and PP_1300 and PP_1298)

233. L valine reversible transport via proton symport periplasm (VALt2rpp)
   H+ [compartment p] + L-Valine [compartment p] <=> H+ [cytosol] + L-Valine [cytosol]
   Genes: PP_4184

234. Vanillateproton symport transport (VANKpp)
   H+ [compartment p] + Vanillate [compartment p] <=> H+ [cytosol] + Vanillate [cytosol]
   Genes: PP_3740

235. Vanillinproton symport transport (VNLNpp)
   H+ [compartment p] + Vanillin [compartment p] <=> H+ [cytosol] + Vanillin [cytosol]
   Genes: PP_3740

236. xanthine transport in via proton symport periplasm (XANt2pp)
   H+ [compartment p] + Xanthine [compartment p] => H+ [cytosol] + Xanthine [cytosol]
   Genes: PP_0745 or PP_4290 or PP_4643

237. N_Acetylmethionine_sulfoximine transport citoplasm (ACMTSOXINtpp)
   N Acetylmethionine sulfoximine [compartment p] <=> N Acetylmethionine sulfoximine [cytosol]

238. N_Acetylphosphinothricin transport citoplasm (ACPHPHITRNtpp)
   N Acetylphosphinothricin [compartment p] <=> N Acetylphosphinothricin [cytosol]

239. D2ONE transport via diffusion periplasm (D2ONEtpp)
   2 Decanone [compartment p] <=> 2 Decanone [cytosol]

240. D3ONE transport via diffusion periplasm (D3ONEtpp)
   3 Decanone [compartment p] <=> 3 Decanone [cytosol]

241. D4ONE transport via diffusion periplasm (D4ONEtpp)
   4 Decanone [compartment p] <=> 4 Decanone [cytosol]

242. Methionine_sulfoximine transport citoplasm (MTSOXINtpp)
   Methionine sulfoximine [compartment p] <=> Methionine sulfoximine [cytosol]

243. N2ONE transport via diffusion periplasm (N2ONEtpp)
   2 Nonanone [compartment p] <=> 2 Nonanone [cytosol]

244. L_Phosphinothricin transport citoplasm (PPTRNtpp)
   L Phosphinothricin [compartment p] <=> L Phosphinothricin [cytosol]

245. UND2ONE transport via diffusion periplasm (UND2ONEtpp)
   2 Undecanone [compartment p] <=> 2 Undecanone [cytosol]

246. D Tagatose transport via PEPPyr PTS periplasm (TAGptspp)
   Phosphoenolpyruvate [cytosol] + D-Tagatose [compartment p] => Pyruvate [cytosol] + D-Tagatose-1-phosphate [cytosol]
   Genes: None and None and PtsI

247. (R)-Propane-1,2-diol facilitated transport (periplasm) (12PPDRtpp)
   (R)-Propane-1,2-diol [compartment p] <=> (R)-Propane-1,2-diol [cytosol]

248. N-Acetyl-D-glucosamine transport via PEP:Pyr PTS  (periplasm) (ACGAptspp)
   N-Acetyl-D-glucosamine [compartment p] + Phosphoenolpyruvate [cytosol] => N-Acetyl-D-glucosamine 6-phosphate [cytosol] + Pyruvate [cytosol]
   Genes: (ptsI and crr and ptsH and ptsG) or (ptsH and ptsI and nagE)

249. N-acetyl-D-mannosamine transport via PTS  (periplasm) (ACMANAptspp)
   N-Acetyl-D-mannosamine [compartment p] + Phosphoenolpyruvate [cytosol] => N-Acetyl-D-mannosamine 6-phosphate [cytosol] + Pyruvate [cytosol]
   Genes: ptsH and manY and ptsI and manX and manZ

250. N-acetylneuraminate proton symport (periplasm) (ACNAMt2pp)
   N-Acetylneuraminate [compartment p] + H+ [compartment p] => N-Acetylneuraminate [cytosol] + H+ [cytosol]
   Genes: nanT

251. D-allose transport via ABC system (periplasm) (ALLabcpp)
   D-Allose [compartment p] + ATP [cytosol] + H2O [cytosol] => ADP [cytosol] + D-Allose [cytosol] + H+ [cytosol] + Phosphate [cytosol]
   Genes: alsA and alsB and alsC

252. L-arabinose transport via ABC system (periplasm) (ARBabcpp), EC 3.6.3.17
   L-Arabinose [compartment p] + ATP [cytosol] + H2O [cytosol] => ADP [cytosol] + L-Arabinose [cytosol] + H+ [cytosol] + Phosphate [cytosol]
   Genes: araH and araF and araG

253. Butyrate transport via proton symport, reversible (periplasm) (BUTt2rpp)
   Butyrate (n-C4:0) [compartment p] + H+ [compartment p] <=> Butyrate (n-C4:0) [cytosol] + H+ [cytosol]
   Genes: atoE

254. Dihydroxyacetone transport via facilitated diffusion (periplasm) (DHAtpp)
   Dihydroxyacetone [compartment p] <=> Dihydroxyacetone [cytosol]

255. L-fucose transport via proton symport (periplasm) (FUCtpp)
   L-Fucose [compartment p] + H+ [compartment p] <=> L-Fucose [cytosol] + H+ [cytosol]
   Genes: fucP

256. D-galactose transport via ABC system (periplasm) (GALabcpp), EC 3.6.3.17
   ATP [cytosol] + D-Galactose [compartment p] + H2O [cytosol] => ADP [cytosol] + D-Galactose [cytosol] + H+ [cytosol] + Phosphate [cytosol]
   Genes: (mglC and mglA and mglB) or (ytfQ and ytfT and ytfR and yjfF)

257. Galactitol transport via PEP:Pyr PTS (periplasm) (GALTptspp)
   Galactitol [compartment p] + Phosphoenolpyruvate [cytosol] => Galactitol 1-phosphate [cytosol] + Pyruvate [cytosol]
   Genes: gatC and ptsH and gatA and gatB and ptsI

258. D-glucosamine transport via PEP:Pyr PTS (periplasm) (GAMptspp)
   D-Glucosamine [compartment p] + Phosphoenolpyruvate [cytosol] => D-Glucosamine 6-phosphate [cytosol] + Pyruvate [cytosol]
   Genes: ptsH and ptsI and manZ and manX and manY

259. Glycerol-3-phosphate : phosphate antiporter (periplasm) (GLYC3Pt6pp)
   Glycerol 3-phosphate [compartment p] + Phosphate [cytosol] => Glycerol 3-phosphate [cytosol] + Phosphate [compartment p]
   Genes: glpT

260. L-Lyxose transport via proton symport (periplasm) (LYXt2pp)
   H+ [compartment p] + L-Lyxose [compartment p] => H+ [cytosol] + L-Lyxose [cytosol]
   Genes: rhaT

261. 1-O-methyl-Beta-D-glucuronate transport via proton symport (periplasm) (METGLCURt2pp)
   H+ [compartment p] + 1-O-methyl-Beta-D-glucuronate [compartment p] => H+ [cytosol] + 1-O-methyl-Beta-D-glucuronate [cytosol]
   Genes: uidB

262. Mannitol transport via PEP:Pyr PTS (periplasm) (MNLptspp)
   D-Mannitol [compartment p] + Phosphoenolpyruvate [cytosol] => D-Mannitol 1-phosphate [cytosol] + Pyruvate [cytosol]
   Genes: (ptsH and mtlA and ptsI) or (ptsH and cmtB and cmtA and ptsI) or (ptsH and srlB and srlA and srlE and ptsI)

263. D-sorbitol transport via PEP:Pyr PTS (periplasm) (SBTptspp)
   Phosphoenolpyruvate [cytosol] + D-Sorbitol [compartment p] => Pyruvate [cytosol] + D-Sorbitol 6-phosphate [cytosol]
   Genes: ptsI and srlB and srlE and srlA and ptsH

264. Uridine transport in via proton symport (periplasm) (URIt2pp)
   H+ [compartment p] + Uridine [compartment p] => H+ [cytosol] + Uridine [cytosol]

265. D alanine transport in via proton symport periplasm (DALAt2pp)
   D-Alanine [compartment p] + H+ [compartment p] => D-Alanine [cytosol] + H+ [cytosol]
   Genes: cycA

266. ethanolamine transport in via proton symport (ETHAt2pp)
   Ethanolamine [compartment p] + H+ [compartment p] => Ethanolamine [cytosol] + H+ [cytosol]
   Genes: PP_0544

267. sulfate transport via sodium symport (SO4t4pp_1)
   Sodium [compartment p] + Sulfate [compartment p] => Sodium [cytosol] + Sulfate [cytosol]
   Genes: yfbS

268. Quinateproton symport transport (QUINtpp)
   H+ [compartment p] + Quinate [compartment p] <=> H+ [cytosol] + Quinate [cytosol]
   Genes: PP_2553

269. D serine transport in via proton symport periplasm (DSERt2pp)
   H+ [compartment p] + D-Serine [compartment p] => H+ [cytosol] + D-Serine [cytosol]
   Genes: cycA

270. phenol transport via proton symport to cytoplasm) (PHENOLt2pp)
   H+ [compartment p] + Phenol [compartment p] <=> H+ [cytosol] + Phenol [cytosol]

271. L-arabinose transport via proton symport (periplasm) (ARBt2rpp)
   L-Arabinose [compartment p] + H+ [compartment p] => L-Arabinose [cytosol] + H+ [cytosol]
   Genes: a17522_02947

272. chromate transport via ABC system periplasm (CRO4abcpp)
   ATP [cytosol] + Chromate [compartment p] + H2O [cytosol] => ADP [cytosol] + Chromate [cytosol] + H+ [cytosol] + Phosphate [cytosol]
   Genes: (PP_5168 and PP_5171 and PP_5170 and PP_5169) or (PP_5168 and PP_5170 and PP_5169 and PP_4305)

273. chromate transport out via proton antiport cytoplasm to periplasm (CRO4t3pp)
   Chromate [cytosol] + H+ [compartment p] => Chromate [compartment p] + H+ [cytosol]
   Genes: PP_2556

274. L homoserineserine efflux via proton symport (HOMt2pp)
   H+ [compartment p] + L-Homoserine [cytosol] => H+ [cytosol] + L-Homoserine [compartment p]
   Genes: PP_2239

275. L homoserine via proton symport (HOMtpp)
   H+ [compartment p] + L-Homoserine [compartment p] => H+ [cytosol] + L-Homoserine [cytosol]

276. succinate transport via proton symport 2 H periplasm (SUCCt2_2pp)
   2 H+ [compartment p] + Succinate [compartment p] => 2 H+ [cytosol] + Succinate [cytosol]
   Genes: PP_1188 or PP_2056 or PP_2255

277. Tartrate/succinate antiporter (periplasm) (TARTRt7pp)
   Succinate [cytosol] + L-tartrate [compartment p] <=> Succinate [compartment p] + L-tartrate [cytosol]
   Genes: ttdT

278. L threonine transport via ABC system periplasm (THRabcpp)
   ATP [cytosol] + H2O [cytosol] + L-Threonine [compartment p] => ADP [cytosol] + H+ [cytosol] + Phosphate [cytosol] + L-Threonine [cytosol]
   Genes: PP_1137 and PP_1138 and PP_1139 and PP_1140 and PP_1141

279. L threonine efflux transport via proton antiport periplasm (THRt2pp)
   H+ [compartment p] + L-Threonine [cytosol] => H+ [cytosol] + L-Threonine [compartment p]
   Genes: PP_2239

280. L threonine via sodium symport periplasm (THRt4pp)
   Sodium [compartment p] + L-Threonine [compartment p] => Sodium [cytosol] + L-Threonine [cytosol]
   Genes: PP_2443